bin_51_operams (gzampieri/coco_paper): Cysteine Metabolism
Organism: an organism or community that the file does not name
11 reactions and 12 genes.
The model file names no subsystems; reactions are grouped by the subsystem or pathway that their identifiers have in BiGG, VMH, KEGG or MetaCyc, so a group may be only a fragment of its pathway.

1. Alanyl aminopeptidase (cys-gly), EC 3.4.13.18
   Cys-Gly + H2O -> L-Cysteine + Glycine  (cytosol)
   Genes: bin_51_operams__4_133

2. Cysteine synthase  Thiosulfate, EC 2.5.1.47, 2.5.1.49, 4.2.99.8
   O-Acetyl-L-serine + Reduced thioredoxin + Thiosulfate <-> Acetate + L-Cysteine + H+ + Sulfite + Oxidized thioredoxin  (cytosol)

3. Cysteine Desulfhydrase, EC 4.4.1.8
   L-Cysteine + H2O -> Hydrogen sulfide + Ammonium + Pyruvate  (cytosol)
   Genes: bin_51_operams__14_24 or bin_51_operams__2_1

4. Cysteine synthase, EC 2.5.1.65
   O-Acetyl-L-serine + Hydrogen sulfide -> Acetate + L-Cysteine + H+  (cytosol)
   Genes: bin_51_operams__14_26

5. Cysteine desulfurase
   L-Cysteine -> L-Alanine + Sulfur  (cytosol)
   Genes: bin_51_operams__4_133

6. Sulfate adenyltransferase, EC 2.7.7.4
   ATP + GTP + H2O + Sulfate -> Adenosine 5'-phosphosulfate + GDP + Phosphate + Diphosphate  (cytosol)
   Genes: bin_51_operams__1_275 or bin_51_operams__1_60 or bin_51_operams__2_97

7. Adenylyl-sulfate kinase, EC 2.7.1.25
   Adenosine 5'-phosphosulfate + ATP -> ADP + H+ + 3'-Phosphoadenylyl sulfate  (cytosol)
   Genes: bin_51_operams__2_71

8. Phosphoadenylyl-sulfate reductase (thioredoxin), EC 1.8.4.8
   3'-Phosphoadenylyl sulfate + Reduced thioredoxin -> 2 H+ + Adenosine 3',5'-bisphosphate + Sulfite + Oxidized thioredoxin  (cytosol)
   Genes: bin_51_operams__8_50 or bin_51_operams__9_14

9. 3',5'-bisphosphate nucleotidase, EC 3.1.3.7
   H2O + Adenosine 3',5'-bisphosphate -> AMP + Phosphate  (cytosol)

10. Serine O-acetyltransferase, EC 2.3.1.30
   Acetyl-CoA + L-Serine <-> O-Acetyl-L-serine + CoA  (cytosol)
   Genes: bin_51_operams__5_102

11. O-acetyl-L-serine sulfhydrylase, EC 2.5.1.47
   O-Acetyl-L-serine + Thiosulfate -> Acetate + S-Sulfo-L-cysteine  (cytosol)
   Genes: bin_51_operams__1_302